SRR9275192.asm1 (Gibbons-Lab/2021_microbiome_course_data): Nicotinate and nicotinamide metabolism
Organism: an organism or community that the file does not name
3 reactions and 2 genes.
The model file names no subsystems; reactions are grouped by the subsystem or pathway that their identifiers have in BiGG, VMH, KEGG or MetaCyc, so a group may be only a fragment of its pathway.

- L-Aspartate + NAD+ -> 2 H+ + Iminoaspartate + NADH in the cytosol. L-aspartate oxidase (EC 1.4.1.21), encoded by k141_54_126.
- L-Aspartate + NADP+ -> 2 H+ + Iminoaspartate + NADPH in the cytosol. L-aspartate oxidase (EC 1.4.1.21), encoded by k141_54_126.
- H+ + Nicotinate + 5-Phospho-alpha-D-ribose 1-diphosphate <-> Nicotinate D-ribonucleotide + Diphosphate in the cytosol. NAPRTase (rev) (EC 2.4.2.11), encoded by k141_65_1.

Genes: k141_54_126, k141_65_1